411485.10 (emmamglass/ProbioticsAndWomensHealth): Peptidoglycan biosynthesis
Organism: Faecalibacterium prausnitzii M21/2
6 reactions and 10 genes.
The model file names no subsystems; reactions are grouped by the subsystem or pathway that their identifiers have in BiGG, VMH, KEGG or MetaCyc, so a group may be only a fragment of its pathway.
The model names genes by KEGG entries, such as fpa:FPR_14750. These are probably homologs, not this organism's own genes.

1. Udp-N-Acetylmuramoyl-L-Alanyl-D-Glutamyl-L-Lysine:Alanyl-D-Alanine Ligase (Adp-Forming), EC 6.3.2.10
   UDP-N-acetylmuramoyl-L-alanyl-D-glutamyl-L-lysine + ATP + Ala-Ala ⇌ UDP-N-acetylmuramoyl-L-alanyl-D-glutamyl-L-lysyl-D-alanyl-D-alanine + ADP + Phosphate + H+  (cytosol)
   Genes: fpa:FPR_14750 or hmo:HM1_1592 or halk:CUU95_12670 or thu:AC731_011185

2. Undecaprenyl-diphosphate phosphohydrolase, EC 3.6.1.27
   Bactoprenyl diphosphate + H2O → Phosphate + 2 H+ + Undecaprenylphosphate  (cytosol)
   Genes: fpa:FPR_08920 or rch:RUM_16780

3. Udpmurac(Oyl-L-Ala-D-Gamma-Glu-L-Lys-D-Ala-D-Ala):Undecaprenyl-Phosphate Phospho-N-Acetylmuramoyl-Pentapeptide-Transferase, EC 2.7.8.13
   UDPMurAc(oyl-L-Ala-D-gamma-Glu-L-Lys-D-Ala-D-Ala) + Undecaprenylphosphate ⇌ MurAc(oyl-L-Ala-D-gamma-Glu-L-Lys-D-Ala-D-Ala)-diphospho- undecaprenol + UMP  (cytosol)
   Genes: fpa:FPR_27990 or fpra:CG447_07390

4. Udp-N-Acetylmuramoyl-L-Alanyl-Gamma-D-Glutamyl-Meso-2,6-Diaminopimeloyl-D-Alanyl-D-Alanine:Undecaprenyl-Phosphate Phospho-N-Acetylmuramoyl-Pentapeptide-Transferase, EC 2.7.8.13
   Undecaprenylphosphate + UDP-N-acetylmuramoyl-L-alanyl-D-glutamyl-6-carboxy-L-lysyl-D-alanyl- D-alanine ⇌ UMP + Undecaprenyl-diphospho-N-acetylmuramoyl-L-alanyl-D-glutamyl-meso-2-6-diaminopimeloyl-D-alanyl-D-alanine  (cytosol)
   Genes: fpa:FPR_27990 or fpra:CG447_07390

5. Udp-N-Acetyl-D-Glucosamine:Undecaprenyl-Diphospho-N-Acetylmuramoyl-L-Alanyl-Gamma-D-Glutamyl-Meso-2,6-Diaminopimeloyl-D-Alanyl-D-Alanine 4-Beta-N-Acetylglucosaminlytransferase, EC 2.4.1.227
   Undecaprenyl-diphospho-N-acetylmuramoyl-L-alanyl-D-glutamyl-meso-2-6-diaminopimeloyl-D-alanyl-D-alanine + UDP-N-acetylglucosamine ⇌ Undecaprenyl-diphospho-N-acetylmuramoyl--N-acetylglucosamine-L-ala-D-glu-meso-2-6-diaminopimeloyl-D-ala-D-ala + UDP  (cytosol)
   Genes: lxy:O159_16300 or fpa:FPR_14790

6. Udp-N-Acetyl-D-Glucosamine:N-Acetyl-Alpha-D-Muramyl(Oyl-L-Ala-Gamma-D-Glu-L-Lys-D-Ala-D-Ala)-Diphosphoundecaprenol 4-Beta-N-Acetylglucosaminlytransferase, EC 2.4.1.227
   MurAc(oyl-L-Ala-D-gamma-Glu-L-Lys-D-Ala-D-Ala)-diphospho- undecaprenol + UDP-N-acetylglucosamine ⇌ Undecaprenyl-diphospho-N-acetylmuramoyl-(N-acetylglucosamine)-L-alanyl-gamma-D-glutamyl-L-lysyl-D-alanyl-D-alanine + UDP  (cytosol)
   Genes: lxy:O159_16300 or fpa:FPR_14790